Phenylalanine, tyrosine and tryptophan biosynthesis in an organism or community that the file does not name
Subsystem of SRR9220387.asm1 (Gibbons-Lab/2021_microbiome_course_data), a genome-scale metabolic model of an organism or community that the file does not name. It holds 8 reactions and 9 genes.
The model file names no subsystems; reactions are grouped by the subsystem or pathway that their identifiers have in BiGG, VMH, KEGG or MetaCyc, so a group may be only a fragment of its pathway.

1. Anthranilate synthase 2, EC 4.1.3.27
   Chorismate + Ammonium -> Anthranilate + H2O + H+ + Pyruvate  (cytosol)
   Genes: k141_164_85 or k141_165_23 or (k141_164_84 and k141_164_85) or (k141_164_85 and k141_165_23) or (k141_165_23 and k141_4_89)
   KEGG R00985; MetaNetX MNXR95844

2. Prephenate transaminase
   L-Glutamate + H+ + Prephenate <-> L-Arogenate + 2-Oxoglutarate  (cytosol)
   Genes: k141_148_85

3. L-Arogenate hydro-lyase, EC 4.2.1.51, 4.2.1.91
   L-Arogenate -> CO2 + H2O + L-Phenylalanine  (cytosol)
   Genes: k141_14_23
   Rhea 12536, 12537; KEGG R00691; MetaNetX MNXR95958

4. Phenylalanine racemase
   L-Phenylalanine <-> D-phenylalanine + 2 H+  (cytosol)

5. Quinate dehydrogenase  pyrroloquinoline quinone, EC 1.1.5.8, 1.1.99.25
   Pyrroloquinoline-quinone + Quinate <-> 3-Dehydroquinate + Reduced pyrroloquinoline-quinone  (cytosol)
   Genes: k141_44_17
   KEGG R01873; MetaNetX MNXR103395

6. Quinate dehydrogenase  NADP
   NADP+ + Quinate <-> 3-Dehydroquinate + H+ + NADPH  (cytosol)
   Genes: k141_79_3

7. QSDH
   Pyrroloquinoline-quinone + Shikimate <-> 3-Dehydroshikimate + Reduced pyrroloquinoline-quinone  (cytosol)
   Genes: k141_44_17

8. SKDH_1
   3-Dehydroshikimate + H+ + NADH -> NAD+ + Shikimate  (cytosol)
   Genes: k141_48_24